One subsystem of Skeletal Muscle ['T3(81459)'] (ACabbia/tissueModels-distance), a genome-scale metabolic model of an organism or community that the file does not name: 22 reactions and 44 genes.
The model file names no subsystems; reactions are grouped by the subsystem or pathway that their identifiers have in BiGG, VMH, KEGG or MetaCyc, so a group may be only a fragment of its pathway.

1. acetate-CoA ligase (ADP-forming), EC 6.2.1.13
   ATP(4-) + coenzyme A(4-) + propionate -> ADP(3-) + phosphate + propionyl-CoA(4-)  (cytoplasm)
   Genes: HGNC:15814

2. N-acetylglucosamine-6-phosphate deacetylase, EC 3.5.1.25
   N-acetyl-D-glucosamine 6-phosphate(2-) + H2O -> acetate + D-glucosamine 6-phosphate  (cytoplasm)
   Genes: HGNC:24262

3. glucosamine-6-phosphate deaminase, EC 3.5.99.6
   D-glucosamine 6-phosphate + H2O -> D-fructose 6-phosphate(2-) + ammonium  (cytoplasm)
   Genes: HGNC:21526 or HGNC:4417

4. mannose-6-phosphate isomerase, EC 5.3.1.8
   D-mannose 6-phosphate <-> D-fructose 6-phosphate(2-)  (cytoplasm)
   Genes: HGNC:7216

5. alcohol dehydrogenase (methanol), EC 1.1.1.244
   methanol + NAD(1-) <-> formaldehyde + H+ + NADH(2-)  (cytoplasm)
   Genes: HGNC:16354 or (HGNC:249 and HGNC:250) or (HGNC:249 and HGNC:251) or HGNC:249 or (HGNC:250 and HGNC:251) or HGNC:250 or HGNC:251 or HGNC:252 or HGNC:253 or HGNC:255 or HGNC:256 or HGNC:28697

6. N-acetyl-D-mannosamine kinase, EC 2.7.1.60
   aldehydo-N-acetyl-D-mannosamine + ATP(4-) -> N-acetyl-D-mannosamine 6-phosphate(2-) + ADP(3-) + H+  (cytoplasm)
   Genes: HGNC:17174 or HGNC:23657

7. Deoxyribokinase, EC 2.7.1.15
   ATP(4-) + 2-deoxy-D-ribose -> 2-deoxy-D-ribose 5-phosphate(2-) + ADP(3-) + H+  (cytoplasm)
   Genes: HGNC:30325

8. deoxyribose-phosphate aldolase, EC 4.1.2.4
   2-deoxy-D-ribose 5-phosphate(2-) -> acetaldehyde + glyceraldehyde 3-phosphate(2-)  (cytoplasm)
   Genes: HGNC:24269

9. aldehyde dehydrogenase (acetaldehyde, NAD), EC 1.2.1.3, 1.2.1.5
   acetaldehyde + H2O + NAD(1-) -> acetate + 2 H+ + NADH(2-)  (cytoplasm)
   Genes: HGNC:15472 or HGNC:402 or HGNC:403 or HGNC:405 or HGNC:407 or HGNC:409 or HGNC:410 or HGNC:411 or HGNC:412 or HGNC:877

10. aldehyde dehydrogenase (acetaldehyde, NADP), EC 1.2.1.-, 1.2.1.4, 1.2.1.5
   acetaldehyde + H2O + NADP(3-) -> acetate + 2 H+ + NADPH(4-)  (cytoplasm)
   Genes: HGNC:15472 or HGNC:403 or HGNC:405 or HGNC:407 or HGNC:410 or HGNC:411 or HGNC:412

11. Hydroxypyruvate reductase (NADPH), EC 1.1.1, 1.1.1.79, 1.1.1.81
   H+ + 3-hydroxypyruvate + NADPH(4-) -> D-glycerate + NADP(3-)  (cytoplasm)
   Genes: HGNC:4570

12. Propane-1,2-diol:NADP+ 1-oxidoreductase, EC 1.1.1
   H+ + (R)-lactaldehyde + NADPH(4-) -> (R)-propane-1,2-diol + NADP(3-)  (cytoplasm)
   Genes: HGNC:380 or HGNC:381 or HGNC:389

13. glycerol kinase, EC 2.7.1.30
   ATP(4-) + glycerol -> ADP(3-) + sn-glycerol 3-phosphate(2-) + H+  (cytoplasm)
   Genes: HGNC:4289 or HGNC:4291

14. hexokinase (D-mannose:ATP), EC 2.7.1.1, 2.7.1.7
   ATP(4-) + D-mannose -> ADP(3-) + H+ + D-mannose 6-phosphate  (cytoplasm)
   Genes: HGNC:23302 or HGNC:4195 or HGNC:4922 or HGNC:4923 or HGNC:4925

15. phosphomannomutase, EC 5.4.2.8
   D-mannose 1-phosphate <-> D-mannose 6-phosphate  (cytoplasm)
   Genes: HGNC:8906 or HGNC:9114 or HGNC:9115

16. hexokinase (D-fructose:ATP), EC 2.7.1.1, 2.7.1.4
   ATP(4-) + D-fructose -> ADP(3-) + D-fructose 6-phosphate(2-) + H+  (cytoplasm)
   Genes: HGNC:23302 or HGNC:4195 or HGNC:4922 or HGNC:4923 or HGNC:4925

17. lactaldehyde dehydrogenase, EC 1.2.1.22
   H2O + (S)-lactaldehyde + NAD(1-) -> 2 H+ + (S)-lactate + NADH(2-)  (cytoplasm)
   Genes: HGNC:15472 or HGNC:402 or HGNC:403 or HGNC:405 or HGNC:409 or HGNC:410 or HGNC:411 or HGNC:412 or HGNC:877

18. phenylacetate-CoA ligase, EC 6.2.1.30
   ATP(4-) + coenzyme A(4-) + phenylacetate -> AMP(2-) + phenylacetyl-CoA(4-) + diphosphate(3-)  (cytoplasm)

19. phosphoglucomutase, EC 5.4.2.2, 5.4.2.5, 5.4.2.8
   alpha-D-glucose 1-phosphate(2-) <-> D-glucopyranose 6-phosphate(2-)  (cytoplasm)
   Genes: HGNC:8905 or HGNC:8906

20. phosphopentomutase, EC 5.4.2, 5.4.2.2, 5.4.2.7
   alpha-D-ribose 1-phosphate(2-) <-> alpha-D-ribofuranose 5-phosphate  (cytoplasm)
   Genes: HGNC:8905 or HGNC:8906

21. ribokinase, EC 2.7.1.15
   ATP(4-) + D-ribose -> ADP(3-) + H+ + alpha-D-ribofuranose 5-phosphate  (cytoplasm)
   Genes: HGNC:30325

22. UDPglucose 4-epimerase, EC 5.1.3.2
   UDP-D-glucose(2-) <-> UDP-D-galactose(2-)  (cytoplasm)
   Genes: HGNC:4116

Subsystem: Alternate Carbon Metabolism